Galactose metabolism in Staphylococcus aureus subsp. aureus NCTC 8325
Subsystem of Staphylococcus aureus subsp. aureus NCTC 8325 (ModelSEED/ProjectNotebooks), a genome-scale metabolic model of Staphylococcus aureus subsp. aureus NCTC 8325. It holds 7 reactions and 10 genes.
The model file names no subsystems; reactions are grouped by the subsystem or pathway that their identifiers have in BiGG, VMH, KEGG or MetaCyc, so a group may be only a fragment of its pathway.

1. Lactose 6-phosphate 6-phosphogalactohydrolase, EC 3.2.1.85
   Lactose-6-phosphate + H2O <=> beta-D-Glucose + 6-Phospho-D-galactose  (cytosol)
   Genes: peg_2308

2. D-Galactose 6-phosphate ketol-isomerase, EC 5.3.1.26
   6-Phospho-D-galactose <=> D-Tagatose 6-phosphate  (cytosol)
   Genes: peg_2313 and peg_2314

3. Galactitol-1-phosphate:NAD oxidoreductase, EC 1.1.1.-, 1.1.1.251
   Galactitol 1-phosphate + NAD <=> D-Tagatose 6-phosphate + H+ + NADH  (cytosol)
   Genes: peg_226

4. ATP:D-tagatose-6-phosphate 1-phosphotransferase, EC 2.7.1.11, 2.7.1.144, 2.7.1.56
   D-Tagatose 6-phosphate + ATP <=> ADP + D-Tagatose 1,6-biphosphate  (cytosol)
   Genes: peg_1641 or peg_2312 or peg_680

5. D-Tagatose 1,6-bisphosphate triosephosphate lyase, EC 4.1.2.40
   D-Tagatose 1,6-biphosphate <=> Glycerone-phosphate + Glyceraldehyde3-phosphate  (cytosol)
   Genes: peg_2311

6. UDPglucose 4-epimerase, EC 5.1.3.2
   UDP-glucose <=> UDP-galactose  (cytosol)
   Genes: peg_33

7. Raffinose fructohydrolase, EC 3.2.1.26
   Melitose + H2O <=> D-Fructose + Melibiose  (cytosol)
   Genes: peg_2141

Genes: peg_2311, peg_2308, peg_226, peg_1641, peg_2312, peg_680, peg_2313, peg_2314, peg_33, peg_2141